One subsystem of Enterobacter-Hormaechei (paromita98/RECONSTRUCTION-OF-GENOME-SCALE-METABOLIC-MODEL), a genome-scale metabolic model of Enterobacter hormaechei: 3 reactions and 14 genes.

1. succinyl-CoA:3-hydroxy-3-methylglutarate CoA-transferase, EC 2.8.3.13
   Succinyl-CoA + Meglutol <=> Succinate + HMG-CoA  (cytosol)

2. 5-Aminopentanoate:2-oxoglutarate aminotransferase, EC 2.6.1.48
   2-Oxoglutarate + 5-Aminopentanoate <=> L-Glutamate + 5-Oxopentanoate  (cytosol)
   Genes: NZ_CP035385_1_1915147_1916337 or NZ_CP035385_1_3145685_3146992 or NZ_CP035385_1_4396932_4395745 or NZ_CP035385_1_4484783_4483524

3. glutarate-semialdehyde:NAD+ oxidoreductase, EC 1.2.1.20
   H2O + NAD + 5-Oxopentanoate <=> 2 H+ + NADH + Glutarate  (cytosol)
   Genes: NZ_CP035385_1_1187028_1185559 or NZ_CP035385_1_2208877_2210373 or NZ_CP035385_1_2261572_2263008 or NZ_CP035385_1_2338195_2339535 or NZ_CP035385_1_2487362_2485917 or NZ_CP035385_1_3870238_3868739 or NZ_CP035385_1_4301126_4299681 or NZ_CP035385_1_4646031_4644496 or NZ_CP035385_1_571692_573056 or NZ_CP035385_1_590638_589175

Genes: NZ_CP035385_1_1915147_1916337, NZ_CP035385_1_3145685_3146992, NZ_CP035385_1_4396932_4395745, NZ_CP035385_1_4484783_4483524, NZ_CP035385_1_1187028_1185559, NZ_CP035385_1_2208877_2210373, NZ_CP035385_1_2261572_2263008, NZ_CP035385_1_2338195_2339535, NZ_CP035385_1_2487362_2485917, NZ_CP035385_1_3870238_3868739, NZ_CP035385_1_4301126_4299681, NZ_CP035385_1_4646031_4644496, NZ_CP035385_1_571692_573056, NZ_CP035385_1_590638_589175

Subsystem: L-lysine degradation IV